One subsystem of Ltho_harm (saranicolesousa/S4WC), a genome-scale metabolic model of an organism or community that the file does not name: 12 reactions and 12 genes.
The model file names no subsystems; reactions are grouped by the subsystem or pathway that their identifiers have in BiGG, VMH, KEGG or MetaCyc, so a group may be only a fragment of its pathway.

reaction | equation | compartment | EC | gene rule | PMID
protoporphyrinogen-IX:oxygen oxidoreductase (1.3.3.4) | 3 dioxygen + protoporphyrinogen(2-) → 3 hydrogen peroxide + protoporphyrin(2-) | mitochondrion | 1.3.3.4 | XP_002554787.1 | -
protoheme ferro-lyase (protoporphyrin-forming) (4.99.1.1) | iron(2+) + protoporphyrin(2-) → 2 H+ + ferroheme b | mitochondrion | 4.99.1.1 | XP_002555702.1 | -
Cytochrome c apocytochrome-c-lyase (4.4.1.17) | ferroheme b ⇌ ferrocytochrome c | mitochondrion | 4.4.1.17 | XP_002552781.1 | -
5-aminolevulinate hydro-lyase (adding 5-aminolevulinate and cyclizing porphobilinogen-forming) (4.2.1.24 | 2 5-amino-4-oxopentanoate + H+ → 2 water + porphobilinogen(1-) | cytosol | 4.2.1.24 | XP_002552898.1 | -
porphobilinogen:(4-[2-carboxyethyl]-3-[carboxymethyl]pyrrol-2-yl)methyltransferase (hydrolysing) (2.5.1.61) | water + 4 porphobilinogen(1-) → hydroxymethylbilane + 4 ammonium | cytosol | 2.5.1.61 | XP_002553937.1 | -
Hydroxymethylbilane hydro-lyase(cyclizing) (4.2.1.75) | hydroxymethylbilane → water + uroporphyrinogen III(8-) | cytosol | 4.2.1.75 | XP_002553259.1 | -
S-adenosyl-L-methionine:uroporphyrin-III C-methyltransferase (2.1.1.107) | 2 S-adenosyl-L-methionine zwitterion + uroporphyrinogen III(8-) → 2 S-adenosyl-L-homocysteine zwitterion + dihydrosirohydrochlorin + 4 H+ | cytosol | 2.1.1.107 | XP_002552393.1 or XP_002556417.1 | -
S-Adenosyl-L-methionine:uroporphyrin-III C-methyltransferase (1.3.1.76) | dihydrosirohydrochlorin + NAD(1-) → H+ + NADH(2-) + sirohydrochlorin(8-) | cytosol | 1.3.1.76 | XP_002556176.1 | -
S-Adenosyl-L-methionine:uroporphyrin-III C-methyltransferase (4.99.1.4) | iron(2+) + sirohydrochlorin(8-) → 2 H+ + siroheme(8-) | cytosol | 4.99.1.4 | XP_002556176.1 | -
Uroporphyrinogen-III carboxy-lyase (4.1.1.37) | 4 H+ + uroporphyrinogen III(8-) → 4 carbon dioxide + coproporphyrinogen III(4-) | cytosol | 4.1.1.37 | XP_002552442.1 | -
Coproporphyrinogen:oxygen oxidoreductase(decarboxylating) (1.3.3.3) | coproporphyrinogen III(4-) + 2 H+ + dioxygen → 2 carbon dioxide + 2 water + protoporphyrinogen(2-) | cytosol | 1.3.3.3 | XP_002552538.1 | -
L-glutamate:tRNA(Glu) ligase (AMP-forming) (6.1.1.17|6.1.1.24) | ATP(4-) + L-glutamate + tRNA(Glu) → AMP(2-) + Glu-tRNA(Glu) + diphosphate(3-) | cytosol | 6.1.1.17, 6.1.1.24 | XP_002555069.1 | -

Genes: XP_002556176.1, XP_002552538.1, XP_002554787.1, XP_002552393.1, XP_002556417.1, XP_002553937.1, XP_002552442.1, XP_002552898.1, XP_002553259.1, XP_002552781.1, XP_002555702.1, XP_002555069.1

Subsystem: Porphyrin and chlorophyll metabolism